Pathway: Carbon metabolism - Deefgea tanakiae
KEGG pathway dtk01200
Organism: Deefgea tanakiae (Prokaryotes > Bacteria > Betaproteobacteria > Deefgea)
Genes are placed on KEGG's reference pathway by orthology. The organism may not use every step.
Class: Pathway map

Carbon metabolism is the most basic aspect of life. This map presents an overall view of central carbon metabolism, where the number of carbons is shown for each compound denoted by a circle, excluding a cofactor (CoA, CoM, THF, or THMPT) that is replaced by an asterisk. The map contains carbon utilization pathways of glycolysis (map00010), pentose phosphate pathway (map00030), and citrate cycle (map00020), and six known carbon fixation pathways (map00710 and map00720) as well as some pathways of methane metabolism (map00680). The six carbon fixation pathways are: (1) reductive pentose phosphate cycle (Calvin cycle) in plants and cyanobacteria that perform oxygenic photosynthesis, (2) reductive citrate cycle in photosynthetic green sulfur bacteria and some chemolithoautotrophs, (3) 3-hydroxypropionate bi-cycle in photosynthetic green nonsulfur bacteria, two variants of 4-hydroxybutyrate pathways in Crenarchaeota called (4) hydroxypropionate-hydroxybutyrate cycle and (5) dicarboxylate-hydroxybutyrate cycle, and (6) reductive acetyl-CoA pathway in methanogenic bacteria.

## Pentose phosphate pathway (Pentose phosphate cycle) (module M00004, complete in this genome)
1) beta-D-Glucose 6-phosphate => D-Glucono-1,5-lactone 6-phosphate. beta-D-Glucose 6-phosphate + NADP+ <=> D-Glucono-1,5-lactone 6-phosphate + NADPH + H+ (R02736, EC 1.1.1.363, 1.1.1.49). Catalysed by glucose-6-phosphate 1-dehydrogenase: zwf (K4H28_11170). Alternatively: beta-D-Glucose 6-phosphate + NAD+ <=> D-Glucono-1,5-lactone 6-phosphate + NADH + H+ (R10907, EC 1.1.1.363). Catalysed by glucose-6-phosphate 1-dehydrogenase: zwf.
2) D-Glucono-1,5-lactone 6-phosphate => 6-Phospho-D-gluconate. D-Glucono-1,5-lactone 6-phosphate + H2O <=> 6-Phospho-D-gluconate (R02035, EC 3.1.1.31). Catalysed by 6-phosphogluconolactonase: pgl (K4H28_11175).
3) 6-Phospho-D-gluconate => D-Ribulose 5-phosphate. 6-Phospho-D-gluconate + NADP+ <=> D-Ribulose 5-phosphate + CO2 + NADPH + H+ (R01528, EC 1.1.1.44). Catalysed by 6-phosphogluconate dehydrogenase: gnd (K4H28_13640). Alternatively: 6-Phospho-D-gluconate + NAD+ <=> D-Ribulose 5-phosphate + CO2 + NADH + H+ (R10221, EC 1.1.1.343). Catalysed by 6-phosphogluconate dehydrogenase: gnd.
4) D-Ribulose 5-phosphate <=> D-Xylulose 5-phosphate (R01529, EC 5.1.3.1). Catalysed by ribulose-phosphate 3-epimerase: rpe (K4H28_06785).
5) From the product of step 3: D-Ribulose 5-phosphate <=> D-Ribose 5-phosphate. D-Ribose 5-phosphate <=> D-Ribulose 5-phosphate (R01056, EC 5.3.1.6). Catalysed by ribose 5-phosphate isomerase A: rpiA (K4H28_12560).
6) D-Ribose 5-phosphate + D-Xylulose 5-phosphate <=> Sedoheptulose 7-phosphate + D-Glyceraldehyde 3-phosphate. Sedoheptulose 7-phosphate + D-Glyceraldehyde 3-phosphate <=> D-Ribose 5-phosphate + D-Xylulose 5-phosphate (R01641, EC 2.2.1.1). Catalysed by transketolase: tkt (K4H28_09610).
7) Sedoheptulose 7-phosphate + D-Glyceraldehyde 3-phosphate <=> D-Erythrose 4-phosphate + D-Fructose 6-phosphate (R08575, EC 2.2.1.2). Catalysed by transaldolase: tal (K4H28_11790).
8) D-Erythrose 4-phosphate + D-Xylulose 5-phosphate <=> D-Fructose 6-phosphate + D-Glyceraldehyde 3-phosphate. D-Fructose 6-phosphate + D-Glyceraldehyde 3-phosphate <=> D-Erythrose 4-phosphate + D-Xylulose 5-phosphate (R01067, EC 2.2.1.1). Catalysed by transketolase: tkt.
9) D-Fructose 6-phosphate <=> alpha-D-Glucose 6-phosphate. alpha-D-Glucose 6-phosphate <=> D-Fructose 6-phosphate (R13199, EC 5.3.1.9). Catalysed by glucose-6-phosphate isomerase: pgi (K4H28_11185).
10) alpha-D-Glucose 6-phosphate <=> beta-D-Glucose 6-phosphate (R02739, EC 5.3.1.9). Catalysed by glucose-6-phosphate isomerase: pgi.

## Glycolysis (Embden-Meyerhof pathway), glucose => pyruvate (module M00001, complete in this genome)
1) alpha-D-Glucose => alpha-D-Glucose 6-phosphate. Polyphosphate + alpha-D-Glucose <=> Polyphosphate + alpha-D-Glucose 6-phosphate (R02189, EC 2.7.1.63). Catalysed by polyphosphate glucokinase: K4H28_15465.
2) alpha-D-Glucose 6-phosphate <=> D-Fructose 6-phosphate. Reaction R13199 (pgi), as in step 9 of module M00004.
3) D-Fructose 6-phosphate => D-Fructose 1,6-bisphosphate. ATP + D-Fructose 6-phosphate <=> ADP + D-Fructose 1,6-bisphosphate (R00756, EC 2.7.1.11). Catalysed by ATP-dependent phosphofructokinase / diphosphate-dependent phosphofructokinase: K4H28_07655.
4) D-Fructose 1,6-bisphosphate <=> Glycerone phosphate + D-Glyceraldehyde 3-phosphate (R01068, EC 4.1.2.13). Catalysed by fructose-bisphosphate aldolase, class II: fba (K4H28_03705).
5) Glycerone phosphate <=> D-Glyceraldehyde 3-phosphate. D-Glyceraldehyde 3-phosphate <=> Glycerone phosphate (R01015, EC 5.3.1.1). Catalysed by triosephosphate isomerase (TIM): tpiA (K4H28_04225).
6) D-Glyceraldehyde 3-phosphate <=> 3-Phospho-D-glyceroyl phosphate. D-Glyceraldehyde 3-phosphate + Orthophosphate + NAD+ <=> 3-Phospho-D-glyceroyl phosphate + NADH + H+ (R01061, EC 1.2.1.12). Catalysed by glyceraldehyde 3-phosphate dehydrogenase (phosphorylating): gap (K4H28_11155).
7) 3-Phospho-D-glyceroyl phosphate <=> 3-Phospho-D-glycerate. ATP + 3-Phospho-D-glycerate <=> ADP + 3-Phospho-D-glyceroyl phosphate (R01512, EC 2.7.2.3). Catalysed by phosphoglycerate kinase: K4H28_03880.
8) 3-Phospho-D-glycerate <=> 2-Phospho-D-glycerate. 2-Phospho-D-glycerate <=> 3-Phospho-D-glycerate (R01518, EC 5.4.2.12). Catalysed by 2,3-bisphosphoglycerate-independent phosphoglycerate mutase: gpmI (K4H28_10755).
9) 2-Phospho-D-glycerate <=> Phosphoenolpyruvate. 2-Phospho-D-glycerate <=> Phosphoenolpyruvate + H2O (R00658, EC 4.2.1.11). Catalysed by enolase 1/2/3: eno (K4H28_06270).
10) Phosphoenolpyruvate => Pyruvate. ATP + Pyruvate <=> ADP + Phosphoenolpyruvate (R00200, EC 2.7.1.40). Catalysed by pyruvate kinase: pyk (K4H28_01320), pyk (K4H28_03835).

## Citrate cycle (TCA cycle, Krebs cycle) (module M00009, complete in this genome)
1) Acetyl-CoA + Oxaloacetate <=> Citrate. Citrate + CoA <=> Acetyl-CoA + H2O + Oxaloacetate (R00351, EC 2.3.3.1). Catalysed by citrate synthase: gltA (K4H28_05655).
2) Citrate => Isocitrate. Citrate <=> cis-Aconitate + H2O (R01325, EC 4.2.1.3). Catalysed by aconitate hydratase 2 / 2-methylisocitrate dehydratase: acnB (K4H28_06580). Then: Isocitrate <=> cis-Aconitate + H2O (R01900, EC 4.2.1.3). Catalysed by aconitate hydratase 2 / 2-methylisocitrate dehydratase: acnB. Alternatively: Citrate <=> Isocitrate (R01324, EC 4.2.1.3). Catalysed by aconitate hydratase 2 / 2-methylisocitrate dehydratase: acnB.
3) Isocitrate => 2-Oxoglutarate. Isocitrate + NADP+ <=> Oxalosuccinate + NADPH + H+ (R01899, EC 1.1.1.42). Catalysed by isocitrate dehydrogenase: icd (K4H28_11485). Then: Oxalosuccinate <=> 2-Oxoglutarate + CO2 (R00268, EC 1.1.1.42). Catalysed by isocitrate dehydrogenase: icd. Alternatively: Isocitrate + NADP+ <=> 2-Oxoglutarate + CO2 + NADPH + H+ (R00267, EC 1.1.1.42). Catalysed by isocitrate dehydrogenase: icd.
4) 2-Oxoglutarate + Enzyme N6-(lipoyl)lysine => [Dihydrolipoyllysine-residue succinyltransferase] S-succinyldihydrolipoyllysine. 2-Oxoglutarate + Thiamin diphosphate <=> 3-Carboxy-1-hydroxypropyl-ThPP + CO2 (R00621, EC 1.2.4.2). Catalysed by 2-oxoglutarate dehydrogenase E1 component: K4H28_05660. Then: 3-Carboxy-1-hydroxypropyl-ThPP + Enzyme N6-(lipoyl)lysine <=> [Dihydrolipoyllysine-residue succinyltransferase] S-succinyldihydrolipoyllysine + Thiamin diphosphate (R03316, EC 1.2.4.2). Catalysed by 2-oxoglutarate dehydrogenase E1 component: K4H28_05660. Alternatively: 2-Oxoglutarate + Enzyme N6-(lipoyl)lysine <=> [Dihydrolipoyllysine-residue succinyltransferase] S-succinyldihydrolipoyllysine + CO2 (R01700, EC 1.2.4.2). Catalysed by 2-oxoglutarate dehydrogenase E1 component: K4H28_05660.
5) [Dihydrolipoyllysine-residue succinyltransferase] S-succinyldihydrolipoyllysine => Succinyl-CoA + Enzyme N6-(dihydrolipoyl)lysine. Succinyl-CoA + Enzyme N6-(dihydrolipoyl)lysine <=> CoA + [Dihydrolipoyllysine-residue succinyltransferase] S-succinyldihydrolipoyllysine (R02570, EC 2.3.1.61). Catalysed by 2-oxoglutarate dehydrogenase E2 component (dihydrolipoamide succinyltransferase): odhB (K4H28_05665).
6) Enzyme N6-(dihydrolipoyl)lysine => Enzyme N6-(lipoyl)lysine. Enzyme N6-(dihydrolipoyl)lysine + NAD+ <=> Enzyme N6-(lipoyl)lysine + NADH + H+ (R07618, EC 1.8.1.4). Catalysed by dihydrolipoyl dehydrogenase: lpdA (K4H28_05670), lpdA (K4H28_11200).
7) Succinyl-CoA <=> Succinate. ATP + Succinate + CoA <=> ADP + Orthophosphate + Succinyl-CoA (R00405, EC 6.2.1.5). Catalysed by succinyl-CoA synthetase alpha subunit: sucD (K4H28_05680); succinyl-CoA synthetase beta subunit: sucC (K4H28_05675).
8) Succinate <=> Fumarate. Quinone + Succinate <=> Hydroquinone + Fumarate (R02164, EC 1.3.5.1). Catalysed by succinate dehydrogenase flavoprotein subunit: sdhA (K4H28_05640); succinate dehydrogenase iron-sulfur subunit: K4H28_05645; succinate dehydrogenase cytochrome b subunit: sdhC (K4H28_05630); succinate dehydrogenase membrane anchor subunit: sdhD (K4H28_05635).
9) Fumarate <=> (S)-Malate. (S)-Malate <=> Fumarate + H2O (R01082, EC 4.2.1.2). Catalysed by fumarate hydratase, class I: K4H28_06225.
10) (S)-Malate <=> Oxaloacetate. (S)-Malate + NAD+ <=> Oxaloacetate + NADH + H+ (R00342, EC 1.1.1.37). Catalysed by malate dehydrogenase: K4H28_05620.

## Glyoxylate cycle (module M00012, complete in this genome)
1) Acetyl-CoA + Oxaloacetate <=> Citrate. Reaction R00351 (gltA), as in step 1 of module M00009.
2) Citrate => cis-Aconitate. Reaction R01325 (acnB), as in step 2 of module M00009.
3) cis-Aconitate => Isocitrate. Reaction R01900 (acnB), as in step 2 of module M00009.
4) Isocitrate => Glyoxylate. Isocitrate <=> Succinate + Glyoxylate (R00479, EC 4.1.3.1). Catalysed by isocitrate/methylisocitrate lyase: aceA (K4H28_11880).
5) Acetyl-CoA + Glyoxylate <=> (S)-Malate. (S)-Malate + CoA <=> Acetyl-CoA + H2O + Glyoxylate (R00472, EC 2.3.3.9). Catalysed by malate synthase: aceB (K4H28_11885).
6) (S)-Malate <=> Oxaloacetate. Reaction R00342 (K4H28_05620), as in step 10 of module M00009.

## Entner-Doudoroff pathway, glucose-6P => glyceraldehyde-3P + pyruvate (module M00008, complete in this genome)
1) beta-D-Glucose 6-phosphate => D-Glucono-1,5-lactone 6-phosphate. Reaction R02736 (zwf), as in step 1 of module M00004.
2) D-Glucono-1,5-lactone 6-phosphate => 6-Phospho-D-gluconate. Reaction R02035 (pgl), as in step 2 of module M00004.
3) 6-Phospho-D-gluconate => 2-Dehydro-3-deoxy-6-phospho-D-gluconate. 6-Phospho-D-gluconate <=> 2-Dehydro-3-deoxy-6-phospho-D-gluconate + H2O (R02036, EC 4.2.1.12). Catalysed by phosphogluconate dehydratase: edd (K4H28_11165).
4) 2-Dehydro-3-deoxy-6-phospho-D-gluconate <=> D-Glyceraldehyde 3-phosphate + Pyruvate (R05605, EC 4.1.2.14). Catalysed by 2-dehydro-3-deoxyphosphogluconate aldolase / (4S)-4-hydroxy-2-oxoglutarate aldolase: eda (K4H28_11160).

## Glycine cleavage system (module M00621, complete in this genome)
1) Glycine + Lipoylprotein <=> [Protein]-S8-aminomethyldihydrolipoyllysine + CO2 (R03425, EC 1.4.4.2). Catalysed by glycine cleavage system P protein (glycine dehydrogenase): gcvP (K4H28_05785).
2) [Protein]-S8-aminomethyldihydrolipoyllysine + Tetrahydrofolate <=> Dihydrolipoylprotein + 5,10-Methylenetetrahydrofolate + Ammonia (R04125, EC 2.1.2.10). Catalysed by glycine cleavage system T protein (aminomethyltransferase): gcvT (K4H28_05775).
3) Dihydrolipoylprotein => Lipoylprotein. Dihydrolipoylprotein + NAD+ <=> Lipoylprotein + NADH + H+ (R03815, EC 1.8.1.4). Catalysed by dihydrolipoyl dehydrogenase: lpdA.
4) From the substrate of step 2: Glycine + Tetrahydrofolate => Ammonia + 5,10-Methylenetetrahydrofolate. Glycine + Tetrahydrofolate + NAD+ <=> 5,10-Methylenetetrahydrofolate + Ammonia + CO2 + NADH + H+ (R01221, EC 1.4.1.27). Catalysed by glycine cleavage system P protein (glycine dehydrogenase): gcvP; dihydrolipoyl dehydrogenase: lpdA; glycine cleavage system T protein (aminomethyltransferase): gcvT; glycine cleavage system H protein: gcvH (K4H28_05780).

## Cysteine biosynthesis, serine => cysteine (module M00021, complete in this genome)
1) L-Serine => O-Acetyl-L-serine. L-Serine + Acetyl-CoA <=> O-Acetyl-L-serine + CoA (R00586, EC 2.3.1.30). Catalysed by serine O-acetyltransferase: K4H28_05920, cysE (K4H28_10220).
2) O-Acetyl-L-serine + Hydrogen sulfide => L-Cysteine. O-Acetyl-L-serine + Hydrogen sulfide <=> L-Cysteine + Acetate (R00897, EC 2.5.1.47). Catalysed by cysteine synthase: K4H28_07720, cysK (K4H28_10905).

## Phosphate acetyltransferase-acetate kinase pathway, acetyl-CoA => acetate (module M00579, complete in this genome)
1) Acetyl-CoA <=> Acetyl phosphate. Acetyl-CoA + Orthophosphate <=> CoA + Acetyl phosphate (R00230, EC 2.3.1.8). Catalysed by phosphate acetyltransferase: K4H28_14365; phosphate acetyltransferase: pta (K4H28_15310).
2) Acetyl phosphate <=> Acetate. ATP + Acetate <=> ADP + Acetyl phosphate (R00315, EC 2.7.2.1). Catalysed by acetate kinase: K4H28_14370.

## Reductive citrate cycle (Arnon-Buchanan cycle) (module M00173, partly present)
1) Acetyl-CoA <=> Pyruvate. Reaction R01196 or R10866. No gene is listed for this step.
2) Pyruvate => Phosphoenolpyruvate. ATP + Pyruvate + H2O <=> AMP + Phosphoenolpyruvate + Orthophosphate (R00199, EC 2.7.9.2). Catalysed by pyruvate, water dikinase: ppsA (K4H28_08030).
3) Phosphoenolpyruvate => Oxaloacetate. Orthophosphate + Oxaloacetate <=> H2O + Phosphoenolpyruvate + CO2 (R00345, EC 4.1.1.31). Catalysed by phosphoenolpyruvate carboxylase: ppc (K4H28_09750).
* Alternative to steps 2-3: Pyruvate => Oxaloacetate. ATP + Pyruvate + HCO3- <=> ADP + Orthophosphate + Oxaloacetate (R00344, EC 6.4.1.1). Catalysed by pyruvate carboxylase: K4H28_01840.
4) Oxaloacetate <=> (S)-Malate. Reaction R00342 (K4H28_05620), as in step 10 of module M00009.
5) (S)-Malate <=> Fumarate. Reaction R01082 (K4H28_06225), as in step 9 of module M00009.
6) Fumarate <=> Succinate. Reaction R02164 (sdhA, K4H28_05645, sdhC, sdhD), as in step 8 of module M00009.
7) Succinate <=> Succinyl-CoA. Reaction R00405 (sucD, sucC), as in step 7 of module M00009.
8) Succinyl-CoA <=> 2-Oxoglutarate. Reaction R01197. No gene is listed for this step.
9) 2-Oxoglutarate <=> Isocitrate. Reaction R00267 (icd), as in step 3 of module M00009.
10) Isocitrate => cis-Aconitate. Reaction R01900 (acnB), as in step 2 of module M00009.
11) cis-Aconitate => Citrate. Reaction R01325 (acnB), as in step 2 of module M00009.
12) Citrate => (3S)-Citryl-CoA. Reaction R01322. No gene is listed for this step.
13) (3S)-Citryl-CoA => Oxaloacetate + Acetyl-CoA. Reaction R00354. No gene is listed for this step.

## Formaldehyde assimilation, serine pathway (module M00346, partly present)
1) Glycine => L-Serine. 5,10-Methylenetetrahydrofolate + Glycine + H2O <=> Tetrahydrofolate + L-Serine (R00945, EC 2.1.2.1). Catalysed by glycine hydroxymethyltransferase: K4H28_06730.
2) L-Serine => Hydroxypyruvate. L-Serine + Glyoxylate <=> Hydroxypyruvate + Glycine (R00588, EC 2.6.1.45). Catalysed by alanine-glyoxylate transaminase / serine-glyoxylate transaminase / serine-pyruvate transaminase: K4H28_15075.
3) Hydroxypyruvate => D-Glycerate. D-Glycerate + NAD+ <=> Hydroxypyruvate + NADH + H+ (R01388, EC 1.1.1.29). Catalysed by glycerate dehydrogenase: K4H28_08745.
4) D-Glycerate => 2-Phospho-D-glycerate. Reaction R08572. No gene is listed for this step.
5) 2-Phospho-D-glycerate <=> Phosphoenolpyruvate. Reaction R00658 (eno), as in step 9 of module M00001.
6) Phosphoenolpyruvate => Oxaloacetate. Reaction R00345 (ppc), as in step 3 of module M00173.
7) Oxaloacetate <=> (S)-Malate. Reaction R00342 (K4H28_05620), as in step 10 of module M00009.
8) (S)-Malate => L-Malyl-CoA. Reaction R01256. No gene is listed for this step.
9) L-Malyl-CoA <=> Glyoxylate. Reaction R00473. No gene is listed for this step.
10) Glyoxylate => Glycine. Reaction R00588 (K4H28_15075), as in step 2 of module M00346.

## Serine biosynthesis, glycerate-3P => serine (module M00020, partly present)
1) 3-Phospho-D-glycerate => 3-Phosphonooxypyruvate. Reaction R01513. No gene is listed for this step.
2) 3-Phosphonooxypyruvate => O-Phospho-L-serine. O-Phospho-L-serine + 2-Oxoglutarate <=> 3-Phosphonooxypyruvate + L-Glutamate (R04173, EC 2.6.1.52). Catalysed by phosphoserine aminotransferase: serC (K4H28_09160).
3) O-Phospho-L-serine => L-Serine. O-Phospho-L-serine + H2O <=> L-Serine + Orthophosphate (R00582, EC 3.1.3.3). Catalysed by phosphoserine phosphatase: serB (K4H28_07020).

## Further reactions
* Acetyl-CoA => Malonyl-CoA. ATP + Acetyl-CoA + HCO3- <=> ADP + Orthophosphate + Malonyl-CoA (R00742, EC 6.4.1.2). Catalysed by acetyl-CoA carboxylase, biotin carboxylase subunit: accC (K4H28_10075); acetyl-CoA carboxylase carboxyl transferase subunit alpha: K4H28_07790; acetyl-CoA carboxylase biotin carboxyl carrier protein: accB (K4H28_10070).
* (S)-3-Hydroxybutanoyl-CoA <=> Acetoacetyl-CoA. (S)-3-Hydroxybutanoyl-CoA + NAD+ <=> Acetoacetyl-CoA + NADH + H+ (R01975, EC 1.1.1.35). Catalysed by 3-hydroxyacyl-CoA dehydrogenase: K4H28_05485.
* Acetoacetyl-CoA <=> Acetyl-CoA. 2 Acetyl-CoA <=> CoA + Acetoacetyl-CoA (R00238, EC 2.3.1.9). Catalysed by acetyl-CoA C-acetyltransferase: K4H28_07465.
* Acetoacetyl-CoA <=> (R)-3-Hydroxybutanoyl-CoA. (R)-3-Hydroxybutanoyl-CoA + NADP+ <=> Acetoacetyl-CoA + NADPH + H+ (R01977, EC 1.1.1.36). Catalysed by acetoacetyl-CoA reductase: K4H28_06250.
* (R)-3-Hydroxybutanoyl-CoA <=> Crotonoyl-CoA. (R)-3-Hydroxybutanoyl-CoA <=> Crotonoyl-CoA + H2O (R03027, EC 4.2.1.55). Catalysed by 3-hydroxybutyryl-CoA dehydratase: K4H28_09330.
* D-Erythrose 4-phosphate + Glycerone phosphate => Sedoheptulose 1,7-bisphosphate. Sedoheptulose 1,7-bisphosphate <=> Glycerone phosphate + D-Erythrose 4-phosphate (R01829, EC 4.1.2.13). Catalysed by fructose-bisphosphate aldolase, class II: fba.
* Glyoxylate + L-Glutamate => 2-Oxoglutarate + Glycine. Glycine + 2-Oxoglutarate <=> Glyoxylate + L-Glutamate (R00372, EC 2.6.1.44). Catalysed by alanine-glyoxylate transaminase / serine-glyoxylate transaminase / serine-pyruvate transaminase: K4H28_15075.
* Glyoxylate => Glycine. L-Alanine + Glyoxylate <=> Pyruvate + Glycine (R00369, EC 2.6.1.44). Catalysed by alanine-glyoxylate transaminase / serine-glyoxylate transaminase / serine-pyruvate transaminase: K4H28_15075.
* Acetate => Acetyl-CoA. ATP + Acetate + CoA <=> AMP + Diphosphate + Acetyl-CoA (R00235, EC 6.2.1.1). Catalysed by acetyl-CoA synthetase: acs (K4H28_11390).
* 10-Formyltetrahydrofolate => 5,10-Methenyltetrahydrofolate. 5,10-Methenyltetrahydrofolate + H2O <=> 10-Formyltetrahydrofolate + H+ (R01655, EC 3.5.4.9). Catalysed by methylenetetrahydrofolate dehydrogenase (NADP+) / methenyltetrahydrofolate cyclohydrolase: folD (K4H28_12115).
* 5,10-Methenyltetrahydrofolate => 5,10-Methylenetetrahydrofolate. 5,10-Methylenetetrahydrofolate + NADP+ <=> 5,10-Methenyltetrahydrofolate + NADPH (R01220, EC 1.5.1.5). Catalysed by methylenetetrahydrofolate dehydrogenase (NADP+) / methenyltetrahydrofolate cyclohydrolase: folD.
* 5,10-Methylenetetrahydrofolate => 5-Methyltetrahydrofolate. 5-Methyltetrahydrofolate + NAD+ <=> 5,10-Methylenetetrahydrofolate + NADH + H+ (R07168, EC 1.5.1.54). Catalysed by methylenetetrahydrofolate reductase (NADH): metF (K4H28_10880).
* (S)-Malate <=> Pyruvate + CO2. (S)-Malate + NADP+ <=> Pyruvate + CO2 + NADPH + H+ (R00216, EC 1.1.1.40). Catalysed by malate dehydrogenase (oxaloacetate-decarboxylating)(NADP+): K4H28_03785.
* D-Ribose 5-phosphate <=> 5-Phospho-alpha-D-ribose 1-diphosphate. ATP + D-Ribose 5-phosphate <=> AMP + 5-Phospho-alpha-D-ribose 1-diphosphate (R01049, EC 2.7.6.1). Catalysed by ribose-phosphate pyrophosphokinase: K4H28_15870.
* (Z)-But-2-ene-1,2,3-tricarboxylate <=> (2S,3R)-3-Hydroxybutane-1,2,3-tricarboxylate. (2S,3R)-3-Hydroxybutane-1,2,3-tricarboxylate <=> (Z)-But-2-ene-1,2,3-tricarboxylate + H2O (R04425, EC 4.2.1.99). Catalysed by aconitate hydratase 2 / 2-methylisocitrate dehydratase: acnB.
* Pyruvate => Acetyl-CoA. Pyruvate + CoA + NAD+ <=> Acetyl-CoA + CO2 + NADH + H+ (R00209, EC 1.2.1.104). Catalysed by pyruvate dehydrogenase E1 component: aceE (K4H28_11190); dihydrolipoyl dehydrogenase: lpdA; pyruvate dehydrogenase E2 component (dihydrolipoyllysine-residue acetyltransferase): aceF (K4H28_11195).
* 2-Oxoglutarate => Succinyl-CoA. 2-Oxoglutarate + CoA + NAD+ <=> Succinyl-CoA + CO2 + NADH + H+ (R08549, EC 1.2.1.105). Catalysed by 2-oxoglutarate dehydrogenase E1 component: K4H28_05660; dihydrolipoyl dehydrogenase: lpdA; 2-oxoglutarate dehydrogenase E2 component (dihydrolipoamide succinyltransferase): odhB.
* alpha-D-Glucose 6-phosphate <=> beta-D-Fructose 6-phosphate (R02740, EC 5.3.1.9). Catalysed by glucose-6-phosphate isomerase: pgi.
* L-Serine => Ammonia + Pyruvate. L-Serine <=> Pyruvate + Ammonia (R00220, EC 4.3.1.17, 4.3.1.19). Catalysed by L-serine dehydratase: K4H28_06765; threonine dehydratase: ilvA (K4H28_10915).
* D-Gluconic acid => 6-Phospho-D-gluconate. ATP + D-Gluconic acid <=> ADP + 6-Phospho-D-gluconate (R01737, EC 2.7.1.12). Catalysed by gluconokinase: gntK (K4H28_00855).

## Modules complete in this genome
* Cysteine biosynthesis, serine => cysteine (M00021)
* Citrate cycle, first carbon oxidation, oxaloacetate => 2-oxoglutarate (M00010)
* Citrate cycle, second carbon oxidation, 2-oxoglutarate => oxaloacetate (M00011)
* Glyoxylate cycle (M00012)
* Glycolysis, core module involving three-carbon compounds (M00002)
* Pentose phosphate pathway (Pentose phosphate cycle) (M00004)
* PRPP biosynthesis, ribose-5P => PRPP (M00005)
* Pentose phosphate pathway, oxidative phase, glucose-6P => ribulose-5P (M00006)
* Glycolysis (Embden-Meyerhof pathway), glucose => pyruvate (M00001)
* Pentose phosphate pathway, non-oxidative phase, fructose-6P => ribose-5P (M00007)
* Entner-Doudoroff pathway, glucose-6P => glyceraldehyde-3P + pyruvate (M00008)
* Citrate cycle (TCA cycle, Krebs cycle) (M00009)
* Glycine cleavage system (M00621)
* Phosphate acetyltransferase-acetate kinase pathway, acetyl-CoA => acetate (M00579)
* CAM (Crassulacean acid metabolism), dark (M00168)
* Pyruvate oxidation, pyruvate => acetyl-CoA (M00307)
